One subsystem of 2775506928_genes (wtscott31/megasphaera-mjr8396c-gem), a genome-scale metabolic model of an organism or community that the file does not name: 12 reactions and 8 genes.

1. glutamate racemase, EC 5.1.1.3
   L-Glutamate <-> D-Glutamate  (cytosol)
   Genes: 2776383406

2. UDP-N-acetylmuramoyl-L-alanine:D-glutamate ligase(ADP-forming), EC 6.3.2.9
   ATP + D-Glutamate + UDP-N-acetylmuramoyl-L-alanine -> Phosphate + H+ + ADP + UDP-N-acetylmuramoyl-L-alanyl-D-glutamate  (cytosol)
   Genes: 2776383286

3. UDP-N-acetylmuramoyl-L-alanyl-D-glutamate:L-lysine gamma-ligase (ADP-forming), EC 6.3.2.7
   ATP + L-Lysine + UDP-N-acetylmuramoyl-L-alanyl-D-glutamate -> Phosphate + H+ + ADP + UDP-N-acetylmuramoyl-L-alanyl-D-glutamyl-L-lysine  (cytosol)
   Genes: 2776383283

4. UDP-N-acetylmuramoyl-L-alanyl-D-glutamyl-L-lysine:alanyl-D-alanine ligase (ADP-forming), EC 6.3.2.10
   ATP + Ala-Ala + UDP-N-acetylmuramoyl-L-alanyl-D-glutamyl-L-lysine -> Phosphate + H+ + ADP + UDP-N-acetylmuramoyl-L-alanyl-D-glutamyl-L-lysyl-D-alanyl-D-alanine  (cytosol)
   Genes: 2776383284

5. UDP-N-acetylmuramoyl-L-alanyl-D-glutamate:L-lysine ligase, EC 6.3.2.7
   ATP + L-Lysine + UDP-N-acetylmuramoyl-L-alanyl-D-glutamate -> Phosphate + H+ + ADP + UDP-N-acetylmuramoyl-L-alanyl-gamma-D-glutamyl-L-lysine  (cytosol)
   Genes: 2776383283

6. UDP-N-acetylmuramoyl-L-alanyl-D-glutamyl-L-lysine:alanyl-D-alanine, EC 6.3.2.10
   ATP + Ala-Ala + UDP-N-acetylmuramoyl-L-alanyl-gamma-D-glutamyl-L-lysine -> Phosphate + H+ + ADP + UDPMurAc(oyl-L-Ala-D-gamma-Glu-L-Lys-D-Ala-D-Ala)  (cytosol)
   Genes: 2776383284

7. Phosphoenolpyruvate:UDP-N-acetyl-D-glucosamine 1-carboxyvinyl-transferase, EC 2.5.1.7
   Phosphoenolpyruvate + UDP-N-acetylglucosamine -> Phosphate + UDP-N-acetylglucosamine enolpyruvate  (cytosol)
   Genes: 2776382001

8. UDP-N-acetylmuramate:NADP+ oxidoreductase, EC 1.3.1.98
   H+ + NADH + UDP-N-acetylglucosamine enolpyruvate -> NAD + UDP-MurNAc  (cytosol)
   Genes: 2776383081

9. UDP-N-acetylmuramate:L-alanine ligase (ADP-forming), EC 6.3.2.8
   ATP + L-Alanine + UDP-MurNAc -> Phosphate + H+ + ADP + UDP-N-acetylmuramoyl-L-alanine  (cytosol)
   Genes: 2776383288

10. UDP-N-acetylmuramate:NADP+ oxidoreductase, EC 1.3.1.98
   H+ + NADPH + UDP-N-acetylglucosamine enolpyruvate -> NADP + UDP-MurNAc  (cytosol)
   Genes: 2776383081

11. D-AlanineD-Alanine ligase (ADP-forming), EC 6.3.2.4
   ATP + 2 D-Alanine -> Phosphate + H+ + ADP + Ala-Ala  (cytosol)
   Genes: 2776383289

12. UDP-N-acetylmuramoyl-L-alanyl-D-glutamyl-meso-2,6-diaminoheptanedioate:D-alanyl-D-alanine ligase(ADP-forming), EC 6.3.2.10
   ATP + Ala-Ala + UDP-N-acetylmuramoyl-L-alanyl-D-gamma-glutamyl-meso-2-6-diaminopimelate -> Phosphate + H+ + ADP + UDP-N-acetylmuramoyl-L-alanyl-D-glutamyl-6-carboxy-L-lysyl-D-alanyl- D-alanine  (cytosol)
   Genes: 2776383284

Genes: 2776383406, 2776382001, 2776383289, 2776383286, 2776383283, 2776383081, 2776383288, 2776383284

Subsystem: UDP-N-acetylmuramoyl-pentapeptide biosynthesis II (lysine-containing)